Vitamin B6 metabolism in Faecalimonas nexilis
Subsystem of 29361.42 (emmamglass/ProbioticsAndWomensHealth), a genome-scale metabolic model of Faecalimonas nexilis. It holds 11 reactions and 6 genes.
The model file names no subsystems; reactions are grouped by the subsystem or pathway that their identifiers have in BiGG, VMH, KEGG or MetaCyc, so a group may be only a fragment of its pathway.
The model names genes by KEGG entries, such as csep:CP523_00355. These are probably homologs, not this organism's own genes.

- Pyridoxol + ATP <-> Pyridoxine phosphate + ADP + H+ in the cytosol. 2.7.1.35 (Plastidal) (EC 2.7.1.-), encoded by csep:CP523_00355 or csep:CP523_15560.
- O2 + Pyridoxine phosphate -> H2O2 + Pyridoxal phosphate in the cytosol. 1.4.3.5 (Plastidal), encoded by aui:APT62_02020.
- Pyridoxal + ATP <-> Pyridoxal phosphate + ADP + H+ in the cytosol. Rxnbwi-11.D (EC 2.7.1.35), encoded by csep:CP523_00355 or csep:CP523_15560.
- PM + ATP <-> Pyridoxamine phosphate + ADP + H+ in the cytosol. 2.7.1.35 (Plastidal), encoded by csep:CP523_00355 or csep:CP523_15560.
- H2O + O2 + Pyridoxamine phosphate -> NH3 + Pyridoxal phosphate + H2O2 in the cytosol. 1.4.3.5 (Plastidal), encoded by aui:APT62_02020.
- O2 + Pyridoxol -> H2O2 + Pyridoxal in the cytosol. Pyridoxine:oxygen oxidoreductase (deaminating) (EC 1.1.3.12, 1.4.3.5), encoded by aui:APT62_02020.
- PM + H2O + O2 -> NH3 + H2O2 + Pyridoxal in the cytosol. Pyridoxamine:oxygen oxidoreductase (deaminating) (EC 1.4.3.5), encoded by aui:APT62_02020.
- 4-(Phosphonooxy)-threonine + H2O -> 4-Hydroxy-L-threonine + Phosphate in the cytosol. O-Phospho-4-hydroxy-L-threonine phospho-lyase (adding water) (EC 4.2.3.1), encoded by rto:RTO_03780.
- 4-(Phosphonooxy)-threonine + 2-Oxoglutarate <-> 2-Oxo-3-hydroxy-4-phosphobutanoate + L-Glutamate in the cytosol. O-Phospho-4-hydroxy-L-threonine:2-oxoglutarate aminotransferase (EC 2.6.1.52), encoded by rgn:RGna_01425.
- NAD + 4-(Phosphonooxy)-threonine <-> 2-Amino-3-oxo-4-phosphonooxybutyrate + NADH + H+ in the cytosol. NAD-dependent threonine 4-phosphate dehydrogenase (EC 1.1.1.262), encoded by rhj:HZY79_12550.
- H+ + 2-Amino-3-oxo-4-phosphonooxybutyrate -> 3-Amino-2-oxopropyl phosphate + CO2 in the cytosol. rxn05116, encoded by rhj:HZY79_12550.